Sphingolipid metabolism in Lactobacillus crispatus
Subsystem of Lactobacillus crispatus strain VMC3 (Tjmoutinho/Lactobacillus), a genome-scale metabolic model of Lactobacillus crispatus. It holds 4 reactions and 5 genes.
The model file names no subsystems; reactions are grouped by the subsystem or pathway that their identifiers have in BiGG, VMH, KEGG or MetaCyc, so a group may be only a fragment of its pathway.

1. beta-D-Galactosyl-1,4-beta-D-glucosylceramide galactohydrolase, EC 3.2.1.23
   H2O + LacCer <-> Galactose + Glucocerebroside  (cytosol)
   Genes: 47770_._28_._peg_._1218 or 47770_._28_._peg_._375

2. beta-D-Galactosyl-1,4-beta-D-glucosylceramide galactohydrolase, EC 3.2.1.23
   H2O + LacCer <-> beta D-Galactose + Glucocerebroside  (cytosol)
   Genes: 47770_._28_._peg_._1218 or 47770_._28_._peg_._375

3. Sphingomyelin cholinephosphohydrolase, EC 3.1.4.12
   H2O + Sphingomyelin <-> H+ + Ceramide + Phosphocholine  (cytosol)
   Genes: 47770_._28_._peg_._752

4. Acylneuraminyl hydrolase, EC 3.2.1.18
   Neu5Ac + Cerebroside <-> H2O + GM4  (cytosol)
   Genes: 47770_._28_._peg_._1213 or 47770_._28_._peg_._2191